Transport, Inner Membrane in Escherichia coli str. K-12 substr. MG1655 (part 2 of 2)
Subsystem of reducedModel-iJO-EX_glc(e)-anaerobic (zakandrewking/optSwap), a genome-scale metabolic model of Escherichia coli str. K-12 substr. MG1655. It holds 205 reactions and 156 genes.

97. phosphatidylglycerol transport via ABC system (n-C18:1, periplasm)
   ATP [cytosol] + H2O [cytosol] + Phosphatidylglycerol (dioctadec-11-enoyl, n-C18:1) [cytosol] → ADP [cytosol] + H+ [cytosol] + Phosphate [cytosol] + Phosphatidylglycerol (dioctadec-11-enoyl, n-C18:1) [periplasm]
   Genes: msbA

98. phosphatidylglycerophosphate transport via ABC system (n-C12:0, periplasm)
   ATP [cytosol] + H2O [cytosol] + Phosphatidylglycerophosphate (didodecanoyl, n-C12:0) [cytosol] → ADP [cytosol] + H+ [cytosol] + Phosphate [cytosol] + Phosphatidylglycerophosphate (didodecanoyl, n-C12:0) [periplasm]
   Genes: msbA

99. phosphatidylglycerophosphate transport via ABC system (n-C14:0, periplasm)
   ATP [cytosol] + H2O [cytosol] + Phosphatidylglycerophosphate (ditetradecanoyl, n-C14:0) [cytosol] → ADP [cytosol] + H+ [cytosol] + Phosphate [cytosol] + Phosphatidylglycerophosphate (ditetradecanoyl, n-C14:0) [periplasm]
   Genes: msbA

100. phosphatidylglycerophosphate transport via ABC system (n-C14:1, periplasm)
   ATP [cytosol] + H2O [cytosol] + Phosphatidylglycerophosphate (ditetradec-7-enoyl, n-C14:1) [cytosol] → ADP [cytosol] + H+ [cytosol] + Phosphate [cytosol] + Phosphatidylglycerophosphate (ditetradec-7-enoyl, n-C14:1) [periplasm]
   Genes: msbA

101. phosphatidylglycerophosphate transport via ABC system (n-C16:0, periplasm)
   ATP [cytosol] + H2O [cytosol] + Phosphatidylglycerophosphate (dihexadecanoyl, n-C16:0) [cytosol] → ADP [cytosol] + H+ [cytosol] + Phosphate [cytosol] + Phosphatidylglycerophosphate (dihexadecanoyl, n-C16:0) [periplasm]
   Genes: msbA

102. phosphatidylglycerophosphate transport via ABC system (n-C16:1, periplasm)
   ATP [cytosol] + H2O [cytosol] + Phosphatidylglycerophosphate (dihexadec-9-enoyl, n-C16:1) [cytosol] → ADP [cytosol] + H+ [cytosol] + Phosphate [cytosol] + Phosphatidylglycerophosphate (dihexadec-9-enoyl, n-C16:1) [periplasm]
   Genes: msbA

103. phosphatidylglycerophosphate transport via ABC system (n-C18:0, periplasm)
   ATP [cytosol] + H2O [cytosol] + Phosphatidylglycerophosphate (dioctadecanoyl, n-C18:0) [cytosol] → ADP [cytosol] + H+ [cytosol] + Phosphate [cytosol] + Phosphatidylglycerophosphate (dioctadecanoyl, n-C18:0) [periplasm]
   Genes: msbA

104. phosphatidylglycerophosphate transport via ABC system (n-C18:1, periplasm)
   ATP [cytosol] + H2O [cytosol] + Phosphatidylglycerophosphate (dioctadec-11-enoyl, n-C18:1) [cytosol] → ADP [cytosol] + H+ [cytosol] + Phosphate [cytosol] + Phosphatidylglycerophosphate (dioctadec-11-enoyl, n-C18:1) [periplasm]
   Genes: msbA

105. protoheme transport via ABC system (periplasm), EC 3.6.3.41
   ATP [cytosol] + H2O [cytosol] + Protoheme [cytosol] → ADP [cytosol] + H+ [cytosol] + Phosphate [cytosol] + Protoheme [periplasm]
   Genes: ccmA and ccmB and ccmC and ccmD and ccmE

106. L-phenylalanine reversible transport via proton symport (periplasm)
   H+ [cytosol] + L-Phenylalanine [cytosol] → H+ [periplasm] + L-Phenylalanine [periplasm]
   Genes: yddG or aroP or pheP

107. Quinate transport (periplasm)
   Quinate [cytosol] → Quinate [periplasm]

108. thymine transport out via proton antiport (periplasm)
   Thymine [cytosol] + H+ [periplasm] → H+ [cytosol] + Thymine [periplasm]

109. L-tryptophan reversible transport via proton symport (periplasm)
   H+ [cytosol] + L-Tryptophan [cytosol] → H+ [periplasm] + L-Tryptophan [periplasm]
   Genes: mtr or tnaB or yddG or aroP

110. L-tyrosine reversible transport via proton symport (periplasm)
   H+ [cytosol] + L-Tyrosine [cytosol] → H+ [periplasm] + L-Tyrosine [periplasm]
   Genes: yddG or tyrP or aroP or pheP

111. Urea transport via facilitate diffusion (periplasm)
   Urea [cytosol] → Urea [periplasm]
   Genes: glpF

112. Xanthosine transport via proton symport (periplasm)
   H+ [cytosol] + Xanthosine [cytosol] → H+ [periplasm] + Xanthosine [periplasm]
   Genes: xapB

113. 4-aminobutyrate transport in via proton symport (periplasm)
   4-Aminobutanoate [periplasm] + H+ [periplasm] → 4-Aminobutanoate [cytosol] + H+ [cytosol]
   Genes: gabP

114. 4-aminobutyrate/glutamate antiport (periplasm)
   4-Aminobutanoate [cytosol] + L-Glutamate [periplasm] → L-Glutamate [cytosol] + 4-Aminobutanoate [periplasm]
   Genes: gadC

115. acetate reversible transport via proton symport (periplasm)
   Acetate [cytosol] + H+ [cytosol] → Acetate [periplasm] + H+ [periplasm]

116. Na+/Acetate symport (periplasm)
   Acetate [periplasm] + Sodium [periplasm] → Acetate [cytosol] + Sodium [cytosol]
   Genes: actP

117. adenosine transport in via proton symport (periplasm)
   Adenosine [periplasm] + H+ [periplasm] → Adenosine [cytosol] + H+ [cytosol]
   Genes: nupG or nupC

118. adenosine transport in via proton symport, reversible (periplasm)
   Adenosine [cytosol] + H+ [cytosol] → Adenosine [periplasm] + H+ [periplasm]
   Genes: xapB

119. L-alanine transport via ABC system (periplasm)
   ATP [cytosol] + H2O [cytosol] + L-Alanine [periplasm] → ADP [cytosol] + L-Alanine [cytosol] + H+ [cytosol] + Phosphate [cytosol]
   Genes: livF and livG and livH and livJ and livM

120. L-alanine reversible transport via proton symport (periplasm)
   L-Alanine [cytosol] + H+ [cytosol] → L-Alanine [periplasm] + H+ [periplasm]

121. L-alanine transport in via proton symport (periplasm)
   L-Alanine [periplasm] + H+ [periplasm] → L-Alanine [cytosol] + H+ [cytosol]
   Genes: cycA

122. L-alanine transport in via sodium symport (periplasm)
   L-Alanine [periplasm] + Sodium [periplasm] → L-Alanine [cytosol] + Sodium [cytosol]
   Genes: yaaJ

123. L-arabinose transport via ABC system (periplasm), EC 3.6.3.17
   ATP [cytosol] + H2O [cytosol] + L-Arabinose [periplasm] → ADP [cytosol] + L-Arabinose [cytosol] + H+ [cytosol] + Phosphate [cytosol]
   Genes: araF and araG and araH

124. L-arabinose transport via proton symport (periplasm)
   L-Arabinose [periplasm] + H+ [periplasm] ⇌ L-Arabinose [cytosol] + H+ [cytosol]
   Genes: araE

125. L-arabinose transport via proton antiport (periplasm)
   L-Arabinose [cytosol] + H+ [periplasm] → H+ [cytosol] + L-Arabinose [periplasm]
   Genes: ydeA

126. Arginine/agmatine antiport (periplasm)
   Agmatine [cytosol] + L-Arginine [periplasm] ⇌ L-Arginine [cytosol] + Agmatine [periplasm]
   Genes: adiC

127. L-arginine transport out via proton antiport (cytoplasm to periplasm)
   L-Arginine [cytosol] + H+ [periplasm] → H+ [cytosol] + L-Arginine [periplasm]
   Genes: argO

128. arginine/ornithine antiporter (periplasm)
   Ornithine [cytosol] + L-Arginine [periplasm] → L-Arginine [cytosol] + Ornithine [periplasm]
   Genes: ydgI

129. ornithine transport via ABC system (periplasm), EC 3.6.3.21
   ATP [cytosol] + H2O [cytosol] + Ornithine [periplasm] → ADP [cytosol] + H+ [cytosol] + Ornithine [cytosol] + Phosphate [cytosol]
   Genes: argT and hisM and hisP and hisQ

130. putrescine/ornithine antiporter (periplasm)
   Putrescine [cytosol] + Ornithine [periplasm] → Ornithine [cytosol] + Putrescine [periplasm]
   Genes: potE

131. putrescine transport via ABC system (periplasm), EC 3.6.3.31
   ATP [cytosol] + H2O [cytosol] + Putrescine [periplasm] → ADP [cytosol] + H+ [cytosol] + Phosphate [cytosol] + Putrescine [cytosol]
   Genes: (potF and potG and potH and potI) or (potA and potB and potC and potD) or (ydcS and ydcT and ydcU and ydcV)

132. putrescine transport in via proton symport
   H+ [periplasm] + Putrescine [periplasm] → H+ [cytosol] + Putrescine [cytosol]
   Genes: puuP or potE

133. L-arginine transport via ABC system (periplasm), EC 3.6.3.21
   ATP [cytosol] + H2O [cytosol] + L-Arginine [periplasm] → ADP [cytosol] + L-Arginine [cytosol] + H+ [cytosol] + Phosphate [cytosol]
   Genes: (argT and hisM and hisP and hisQ) or (artI and artJ and artM and artP and artQ)

134. L-asparagine transport via ABC system (periplasm)
   ATP [cytosol] + H2O [cytosol] + L-Asparagine [periplasm] → ADP [cytosol] + L-Asparagine [cytosol] + H+ [cytosol] + Phosphate [cytosol]

135. L-asparagine reversible transport via proton symport (periplasm)
   L-Asparagine [cytosol] + H+ [cytosol] → L-Asparagine [periplasm] + H+ [periplasm]
   Genes: ansP

136. Lysine/Cadaverine antiporter (periplasm)
   1,5-Diaminopentane [cytosol] + H+ [periplasm] + L-Lysine [periplasm] → H+ [cytosol] + L-Lysine [cytosol] + 1,5-Diaminopentane [periplasm]
   Genes: cadB

137. L-lysine transport out via proton antiport (cytoplasm to periplasm)
   L-Lysine [cytosol] + H+ [periplasm] → H+ [cytosol] + L-Lysine [periplasm]
   Genes: argO

138. L-lysine transport via ABC system (periplasm), EC 3.6.3.21
   ATP [cytosol] + H2O [cytosol] + L-Lysine [periplasm] → ADP [cytosol] + H+ [cytosol] + L-Lysine [cytosol] + Phosphate [cytosol]
   Genes: argT and hisM and hisP and hisQ

139. L-lysine transport in via proton symport (periplasm)
   H+ [periplasm] + L-Lysine [periplasm] → H+ [cytosol] + L-Lysine [cytosol]
   Genes: lysP

140. citrate transport out via proton antiport (periplasm)
   Citrate [cytosol] + H+ [periplasm] → H+ [cytosol] + Citrate [periplasm]

141. Citrate transport via succinate antiport (periplasm)
   Succinate [cytosol] + Citrate [periplasm] → Citrate [cytosol] + Succinate [periplasm]
   Genes: citT

142. succinate transport via proton symport (2 H) (periplasm)
   2 H+ [periplasm] + Succinate [periplasm] → 2 H+ [cytosol] + Succinate [cytosol]
   Genes: dctA

143. succinate transport out via proton antiport (periplasm)
   Succinate [cytosol] + H+ [periplasm] → H+ [cytosol] + Succinate [periplasm]

144. Succintate transport via proton symport (3 H) (periplasm)
   3 H+ [periplasm] + Succinate [periplasm] → 3 H+ [cytosol] + Succinate [cytosol]
   Genes: dcuB or dcuA

145. D-carnitine transport via ABC system (periplasm)
   ATP [cytosol] + H2O [cytosol] + D-Carnitine [periplasm] → ADP [cytosol] + D-Carnitine [cytosol] + H+ [cytosol] + Phosphate [cytosol]
   Genes: proV and proW and proX

146. D-carnitine outward transport (H+ antiport)
   D-Carnitine [periplasm] + H+ [periplasm] ⇌ D-Carnitine [cytosol] + H+ [cytosol]
   Genes: proP

147. L-carnitine/D-carnitine antiporter (periplasm)
   D-Carnitine [cytosol] + L-Carnitine [periplasm] → L-Carnitine [cytosol] + D-Carnitine [periplasm]
   Genes: caiT

148. L-carnitine outward transport (H+ antiport)
   L-Carnitine [cytosol] + H+ [cytosol] → L-Carnitine [periplasm] + H+ [periplasm]
   Genes: proP

149. L-carnitine transport via ABC system (periplasm)
   ATP [cytosol] + H2O [cytosol] + L-Carnitine [periplasm] → ADP [cytosol] + L-Carnitine [cytosol] + H+ [cytosol] + Phosphate [cytosol]
   Genes: proV and proW and proX

150. crotonobetaine transport via ABC system (periplasm)
   ATP [cytosol] + H2O [cytosol] + crotonobetaine [periplasm] → ADP [cytosol] + crotonobetaine [cytosol] + H+ [cytosol] + Phosphate [cytosol]
   Genes: proV and proW and proX

151. cronobetaine outward transport (H+ antiport)
   crotonobetaine [cytosol] + H+ [cytosol] → crotonobetaine [periplasm] + H+ [periplasm]
   Genes: proP

152. L-cysteine export via ABC system (cytoplasm to periplasm), EC 3.6.3.21
   ATP [cytosol] + L-Cysteine [cytosol] + H2O [cytosol] → ADP [cytosol] + H+ [cytosol] + Phosphate [cytosol] + L-Cysteine [periplasm]
   Genes: cydC and cydD

153. L-cysteine uptake via ABC system (periplasm), EC 3.6.3.21
   ATP [cytosol] + H2O [cytosol] + L-Cysteine [periplasm] → ADP [cytosol] + L-Cysteine [cytosol] + H+ [cytosol] + Phosphate [cytosol]

154. L-cysteine export via facilitated transport
   L-Cysteine [cytosol] → L-Cysteine [periplasm]
   Genes: eamB or eamA

155. cytidine transport in via proton symport (periplasm)
   Cytidine [periplasm] + H+ [periplasm] → Cytidine [cytosol] + H+ [cytosol]
   Genes: nupC or nupG

156. cytidine transport in via proton symport, reversible (periplasm)
   Cytidine [cytosol] + H+ [cytosol] → Cytidine [periplasm] + H+ [periplasm]
   Genes: xapB

157. formate transport via proton symport (uptake only, periplasm)
   Formate [periplasm] + H+ [periplasm] → Formate [cytosol] + H+ [cytosol]
   Genes: focA or focB

158. formate transport via diffusion (cytoplasm to periplasm)
   Formate [cytosol] → Formate [periplasm]
   Genes: focA or focB

159. glycolate transport via proton symport, reversible (periplasm)
   Glycolate [cytosol] + H+ [cytosol] → Glycolate [periplasm] + H+ [periplasm]
   Genes: lldP or glcA

160. glycolate transport via sodium symport (periplasm)
   Glycolate [periplasm] + Sodium [periplasm] → Glycolate [cytosol] + Sodium [cytosol]
   Genes: actP

161. glycine transport in via proton symport (periplasm)
   Glycine [periplasm] + H+ [periplasm] → Glycine [cytosol] + H+ [cytosol]
   Genes: cycA or yeaV

162. glycine reversible transport via proton symport (periplasm)
   Glycine [cytosol] + H+ [cytosol] → Glycine [periplasm] + H+ [periplasm]

163. glycine transport in via sodium symport (periplasm)
   Glycine [periplasm] + Sodium [periplasm] → Glycine [cytosol] + Sodium [cytosol]
   Genes: yaaJ

164. glutathione export via ABC system (cytoplasm to periplasm)
   ATP [cytosol] + Reduced glutathione [cytosol] + H2O [cytosol] → ADP [cytosol] + H+ [cytosol] + Phosphate [cytosol] + Reduced glutathione [periplasm]
   Genes: cydC and cydD

165. Reduced glutathione via ABC system (periplasm)
   ATP [cytosol] + H2O [cytosol] + Reduced glutathione [periplasm] → ADP [cytosol] + Reduced glutathione [cytosol] + H+ [cytosol] + Phosphate [cytosol]
   Genes: gsiA and gsiB and gsiC and gsiD

166. guanine transport in via proton symport (periplasm)
   Guanine [periplasm] + H+ [periplasm] → Guanine [cytosol] + H+ [cytosol]
   Genes: xanP

167. Guanine transport via diffusion (periplasm)
   Guanine [cytosol] → Guanine [periplasm]

168. L-histidine transport via ABC system (periplasm), EC 3.6.3.21
   ATP [cytosol] + H2O [cytosol] + L-Histidine [periplasm] → ADP [cytosol] + H+ [cytosol] + L-Histidine [cytosol] + Phosphate [cytosol]
   Genes: hisJ and hisM and hisP and hisQ

169. L-histidine reversible transport via proton symport (periplasm)
   H+ [cytosol] + L-Histidine [cytosol] → H+ [periplasm] + L-Histidine [periplasm]
   Genes: aroP

170. L-isoleucine transport via ABC system (periplasm)
   ATP [cytosol] + H2O [cytosol] + L-Isoleucine [periplasm] → ADP [cytosol] + H+ [cytosol] + L-Isoleucine [cytosol] + Phosphate [cytosol]
   Genes: livF and livG and livH and livJ and livM

171. L-isoleucine reversible transport via proton symport (periplasm)
   H+ [cytosol] + L-Isoleucine [cytosol] → H+ [periplasm] + L-Isoleucine [periplasm]
   Genes: brnQ

172. Indole transport via proton symport, irreversible (periplasm)
   H+ [cytosol] + Indole [cytosol] → H+ [periplasm] + Indole [periplasm]
   Genes: (acrE and acrF) and tolC

173. Indole transport via proton symport, reversible (periplasm)
   H+ [periplasm] + Indole [periplasm] ⇌ H+ [cytosol] + Indole [cytosol]
   Genes: mtr

174. inosine transport in via proton symport (periplasm)
   H+ [periplasm] + Inosine [periplasm] → H+ [cytosol] + Inosine [cytosol]
   Genes: nupG

175. inosine transport in via proton symport, reversible (periplasm)
   H+ [cytosol] + Inosine [cytosol] → H+ [periplasm] + Inosine [periplasm]
   Genes: xapB

176. Lactose transport via proton aniport (periplasm)
   Lactose [cytosol] + H+ [periplasm] → H+ [cytosol] + Lactose [periplasm]
   Genes: setB or setA or ydeA

177. Lactose transport via proton symport (periplasm)
   H+ [periplasm] + Lactose [periplasm] → H+ [cytosol] + Lactose [cytosol]
   Genes: lacY

178. L-leucine transport via ABC system (periplasm)
   ATP [cytosol] + H2O [cytosol] + L-Leucine [periplasm] → ADP [cytosol] + H+ [cytosol] + L-Leucine [cytosol] + Phosphate [cytosol]
   Genes: (livF and livG and livH and livJ and livM) or (livF and livG and livH and livK and livM)

179. L-leucine reversible transport via proton symport (periplasm)
   H+ [cytosol] + L-Leucine [cytosol] → H+ [periplasm] + L-Leucine [periplasm]
   Genes: brnQ

180. Malate transport via proton symport (2 H) (periplasm)
   2 H+ [periplasm] + L-Malate [periplasm] → 2 H+ [cytosol] + L-Malate [cytosol]
   Genes: dctA

181. L-malate transport out via proton antiport (periplasm)
   L-Malate [cytosol] + H+ [periplasm] → H+ [cytosol] + L-Malate [periplasm]

182. Malate transport via proton symport (3 H) (periplasm)
   3 H+ [periplasm] + L-Malate [periplasm] → 3 H+ [cytosol] + L-Malate [cytosol]
   Genes: dcuB or dcuA

183. melibiose transport in via symport (periplasm)
   H+ [periplasm] + Melibiose [periplasm] → H+ [cytosol] + Melibiose [cytosol]
   Genes: melB

184. melibiose transport in via antiport (periplasm)
   Melibiose [cytosol] + H+ [periplasm] → H+ [cytosol] + Melibiose [periplasm]
   Genes: ydeA

185. L-proline transport via ABC system (periplasm)
   ATP [cytosol] + H2O [cytosol] + L-Proline [periplasm] → ADP [cytosol] + H+ [cytosol] + Phosphate [cytosol] + L-Proline [cytosol]
   Genes: proV and proW and proX

186. L-proline reversible transport via proton symport (periplasm)
   H+ [cytosol] + L-Proline [cytosol] → H+ [periplasm] + L-Proline [periplasm]
   Genes: proP

187. Na+/Proline-L symporter (periplasm)
   Sodium [periplasm] + L-Proline [periplasm] → Sodium [cytosol] + L-Proline [cytosol]
   Genes: putP

188. L-serine reversible transport via proton symport (periplasm)
   H+ [cytosol] + L-Serine [cytosol] → H+ [periplasm] + L-Serine [periplasm]
   Genes: sdaC or tdcC

189. L-serine via sodium symport (periplasm)
   Sodium [periplasm] + L-Serine [periplasm] → Sodium [cytosol] + L-Serine [cytosol]
   Genes: sstT

190. spermidine transport via ABC system (periplasm), EC 3.6.3.31
   ATP [cytosol] + H2O [cytosol] + Spermidine [periplasm] → ADP [cytosol] + H+ [cytosol] + Phosphate [cytosol] + Spermidine [cytosol]
   Genes: (potA and potB and potC and potD) or (ydcS and ydcT and ydcU and ydcV)

191. spermidine transport out via proton antiport (periplasm)
   Spermidine [cytosol] + H+ [periplasm] → H+ [cytosol] + Spermidine [periplasm]
   Genes: mdtI and mdtJ

192. thymidine transport in via proton symport (periplasm)
   H+ [periplasm] + Thymidine [periplasm] → H+ [cytosol] + Thymidine [cytosol]
   Genes: nupC or nupG

193. thymidine transport in via proton symport, reversible (periplasm)
   H+ [cytosol] + Thymidine [cytosol] → H+ [periplasm] + Thymidine [periplasm]
   Genes: xapB

194. L-threonine transport via ABC system (periplasm)
   ATP [cytosol] + H2O [cytosol] + L-Threonine [periplasm] → ADP [cytosol] + H+ [cytosol] + Phosphate [cytosol] + L-Threonine [cytosol]
   Genes: livF and livG and livH and livJ and livM

195. L-threonine efflux transport via proton antiport (periplasm)
   L-Threonine [cytosol] + H+ [periplasm] → H+ [cytosol] + L-Threonine [periplasm]
   Genes: rhtA or rhtC

196. L-threonine reversible transport via proton symport (periplasm)
   H+ [periplasm] + L-Threonine [periplasm] ⇌ H+ [cytosol] + L-Threonine [cytosol]
   Genes: tdcC

197. L-threonine  via sodium symport (periplasm)
   Sodium [periplasm] + L-Threonine [periplasm] → Sodium [cytosol] + L-Threonine [cytosol]
   Genes: sstT

198. uracil transport in via proton symport (periplasm)
   H+ [periplasm] + Uracil [periplasm] → H+ [cytosol] + Uracil [cytosol]
   Genes: uraA

199. uracil transport in via proton symport, reversible (periplasm)
   H+ [cytosol] + Uracil [cytosol] → H+ [periplasm] + Uracil [periplasm]
   Genes: rutG

200. uridine transport in via proton symport (periplasm)
   H+ [periplasm] + Uridine [periplasm] → H+ [cytosol] + Uridine [cytosol]
   Genes: nupC or nupG

201. uridine transport in via proton symport, reversible (periplasm)
   H+ [cytosol] + Uridine [cytosol] → H+ [periplasm] + Uridine [periplasm]
   Genes: xapB

202. L-valine transport via ABC system (periplasm)
   ATP [cytosol] + H2O [cytosol] + L-Valine [periplasm] → ADP [cytosol] + H+ [cytosol] + Phosphate [cytosol] + L-Valine [cytosol]
   Genes: livF and livG and livH and livJ and livM

203. L-valine reversible transport via proton symport (periplasm)
   H+ [cytosol] + L-Valine [cytosol] → H+ [periplasm] + L-Valine [periplasm]
   Genes: brnQ or (ygaH and ygaZ)

204. xanthine transport in via proton symport (periplasm)
   H+ [periplasm] + Xanthine [periplasm] → H+ [cytosol] + Xanthine [cytosol]
   Genes: xanP or xanQ

205. xanthine reversible transport (periplasm)
   Xanthine [cytosol] → Xanthine [periplasm]